Drug metabolism - cytochrome P450 in Lactobacillus helveticus
Subsystem of Lactobacillus helveticus strain UC1156 (Tjmoutinho/Lactobacillus), a genome-scale metabolic model of Lactobacillus helveticus. It holds 3 reactions and 2 genes.
The model file names no subsystems; reactions are grouped by the subsystem or pathway that their identifiers have in BiGG, VMH, KEGG or MetaCyc, so a group may be only a fragment of its pathway.

1. 4-hydroxy-5-phenyltetrahydro-1,3-oxazin-2-one:NAD+ oxidoreductase, EC 1.1.1.1
   NAD + 4-Hydroxy-5-phenyltetrahydro-1,3-oxazin-2-one <=> NADH + H+ + 5-Phenyl-1,3-oxazinane-2,4-dione  (cytosol)
   Genes: 1587__SBML_DOTVSBML_DOT__peg_._2161 or 1587__SBML_DOTVSBML_DOT__peg_._2162

2. alcophosphamide:NAD+ oxidoreductase, EC 1.1.1.1
   NADH + H+ + Aldophosphamide <=> NAD + Alcophosphamide  (cytosol)
   Genes: 1587__SBML_DOTVSBML_DOT__peg_._2161 or 1587__SBML_DOTVSBML_DOT__peg_._2162

3. 2-phenyl-1,3-propanediol monocarbamate:NAD+ oxidoreductase, EC 1.1.1.1
   NAD + 2-Phenyl-1,3-propanediol monocarbamate <=> NADH + H+ + 3-Carbamoyl-2-phenylpropionaldehyde  (cytosol)
   Genes: 1587__SBML_DOTVSBML_DOT__peg_._2161 or 1587__SBML_DOTVSBML_DOT__peg_._2162

Genes: 1587__SBML_DOTVSBML_DOT__peg_._2161, 1587__SBML_DOTVSBML_DOT__peg_._2162